Organism: Escherichia coli
Category: Metabolite Pathway / Metabolic
Propagated by homology from SMP0650414

Summary:
The biosynthesis of ursocholic acid, a secondary bile acid, is closely associated with the enzymatic activities encoded by the hdh operon in Clostridium absonum. This operon includes two contiguous genes: hdhA, encoding the 7α-hydroxysteroid dehydrogenase (7α-HSDH), and hdhB, coding for the 7β-hydroxysteroid dehydrogenase (7β-HSDH). The process begins with the enzyme 7α-HSDH, which catalyzes the oxidation of cholic acid (CA) at the 7α-hydroxy position, converting it into a 7-keto intermediate. Subsequently, the 7β-HSDH reduces this keto intermediate, but in a stereoselective manner that introduces a 7β-hydroxy group, resulting in the formation of ursocholic acid. The operon appears to be co-regulated, facilitating a coordinated response to bile acids, with promoter and regulatory sequences identified upstream of hdhA and hdhB. The biosynthetic pathway mediated by this operon exemplifies a stereospecific transformation that alters the aromatic configuration of bile acids, enabling bacteria like C. absonum to produce functionally diverse secondary bile acids such as ursocholic acid, which play pivotal roles in host-microbiome interactions and possess potential therapeutic properties.

Pathway: 3α,7β,12α,17α,24α,28α-hexahydroxy-Chenodeoxycholate secondary bile acid biosynthesis (hdh operon) (SMP0690302)